A KEGG organism pathway
Organism: Escherichia coli NA114 (UPEC) (Prokaryotes > Bacteria > Enterobacteria > Escherichia)
The steps and any description are KEGG's general ones. This genome's genes are matched to them by orthology.

[Genes]
  tolC (ECNA114_3126): putative outer membrane channel protein [K12340]
  ECNA114_3045: General secretion pathway protein
  yheF (ECNA114_3399): General secretion pathway protein
  ECNA114_3046: General secretion pathway protein

The pathway described above: Bacterial secretion system - Escherichia coli NA114 (UPEC)
KEGG pathway ena03070
Class: Environmental Information Processing > Membrane transport
